One subsystem of Results_151006_Anaerobic_0.25_iMM904_NADcorrected_1127_FTHFLm_g_m_n_c (tlawrence3/Tasmanian-Devil), a genome-scale metabolic model of Saccharomyces cerevisiae S288C: 5 reactions and 6 genes.
The model file names no subsystems; reactions are grouped by the subsystem or pathway that their identifiers have in BiGG, VMH, KEGG or MetaCyc, so a group may be only a fragment of its pathway.

1. Homoserine dehydrogenase  NADH   irreversible, EC 1.1.1.3
   L Aspartate 4 semialdehyde → L_Homoserine  (cytosol)
   Genes: HOM6 [YJR139C]

2. Phosphoglycerate dehydrogenase, EC 1.1.1.95
   3 Phospho D glycerate → 3_Phosphohydroxypyruvate  (cytosol)
   Genes: SER3 [YER081W] or SER33 [YIL074C]

3. Phosphoserine transaminase, EC 2.6.1.52
   3_Phosphohydroxypyruvate + L_Glutamate → 2_Oxoglutarate + O Phospho L serine  (cytosol)
   Genes: SER1 [YOR184W]

4. Phosphoserine phosphatase (L-serine), EC 3.1.3.3
   O Phospho L serine → L_Serine  (cytosol)
   Genes: SER2 [YGR208W]

5. Glycine hydroxymethyltransferase, reversible, EC 2.1.2.1
   L_Serine + 5 6 7 8 Tetrahydrofolate ⇌ Glycine + 5 10 Methylenetetrahydrofolate  (cytosol)
   Genes: SHM2 [YLR058C]

Genes: SHM2, HOM6, SER3, SER33, SER1, SER2

Subsystem: Glycine and Serine Metabolism